One subsystem of Path2Models BMID000000142429, a genome-scale metabolic model of Helicobacter pylori (strain v225d): 5 reactions and 4 genes.
The model assigns no subsystems; reactions are grouped by the KEGG pathway of their KEGG reaction, so a group may be only a fragment of its pathway. Arrows are two-way because the pipeline did not curate directions.

1. alpha-D-Glucose 6-phosphate ketol-isomerase, EC 5.3.1.9
   beta-D-fructofuranose 6-phosphate(2-) <=> alpha-D-glucose 6-phosphate(2-)  (intracellular)
   Genes: HPV225_1188
   KEGG R02740

2. alpha-D-Glucose 1-phosphate 1,6-phosphomutase, EC 5.4.2.10, 5.4.2.2, 5.4.2.5, 5.4.2.6, 5.4.2.8
   alpha-D-glucose 6-phosphate(2-) <=> alpha-D-glucose 1-phosphate(2-)  (intracellular)
   Genes: HPV225_1309
   KEGG R00959

3. UTP:alpha-D-glucose-1-phosphate uridylyltransferase, EC 2.7.7.9
   H(+) + diphosphate(3-) + UDP-D-glucose(2-) <=> H(+) + UTP (3-) + alpha-D-glucose 1-phosphate(2-)  (intracellular)
   Genes: HPV225_0654
   KEGG R00289

4. ATP:alpha-D-glucose 6-phosphotransferase, EC 2.7.1.1, 2.7.1.2
   H(+) + alpha-D-glucose 6-phosphate(2-) + ADP <=> ATP + alpha-D-glucose  (intracellular)
   Genes: HPV225_1121
   KEGG R01786

5. alpha-D-Glucose 6-phosphate phosphohydrolase, EC 3.1.3.9
   H2O + alpha-D-glucose 6-phosphate(2-) <=> phosphate + alpha-D-glucose  (intracellular)
   Genes: HPV225_1121
   KEGG R01788

Subsystem: Starch and sucrose metabolism